Organism: Saccharomyces cerevisiae S288C
Source: YMDB

## Proteins
Diacylglycerol O-acyltransferase 1 (DGA1, YOR245C, Q08650); Probable 1-acyl-sn-glycerol-3-phosphate acyltransferase (SLC1, YDL052C, P33333); Glycerol-3-phosphate O-acyltransferase 1 (GPT1, YBL011W, P32784); Glycerol-3-phosphate O-acyltransferase 2 (GPT2, YKR067W, P36148); Lysophospholipid acyltransferase (ALE1, YOR175C, Q08548); CTP-dependent diacylglycerol kinase 1 (DGK1, YOR311C, Q12382); Sterol esterase TGL1 (TGL1, YKL140W, P34163); Lipase 2 (TGL2, YDR058C, P54857); Lipase 3 (TGL3, YMR313C, P40308); Lipase 5 (TGL5, YOR081C, Q12043); Lipase 4 (TGL4, YKR089C, P36165); Monoglyceride lipase (YJU3, YKL094W, P28321); Phosphatidic acid phosphohydrolase 1 (PAH1, YMR165C, P32567); Lysophosphatidic acid:oleoyl-CoA acyltransferase 1 (LOA1, YPR139C, Q06508)

## Metabolites
Coenzyme A; CDP; Palmitic acid; Glycerol 3-phosphate; Cytidine triphosphate; Glycerol; cerotic acid; hydron; water; phosphate; PA(16:0/16:1(9Z)); DG(14:0/14:0/0:0); LPA(14:0/0:0); MG(27:0/0:0/0:0); PA(14:0/14:0); TG(14:0/14:0/27:0)

## Reactions of these enzymes among the pathway's metabolites
1. DG(14:0/14:0/0:0) + Cytidine triphosphate => PA(14:0/14:0) + Hydrogen Ion + CDP; enzyme: CTP-dependent diacylglycerol kinase 1 (DGK1)
2. PA(14:0/14:0) + Water => DG(14:0/14:0/0:0) + Phosphate; enzyme: Phosphatidic acid phosphohydrolase 1 (PAH1)
3. DG(14:0/14:0/0:0) + water => hydron + Palmitic acid + MG(27:0/0:0/0:0); enzyme: Lipase 3 (TGL3)
4. MG(27:0/0:0/0:0) + water => Palmitic acid + hydron + Glycerol; enzyme: Monoglyceride lipase (YJU3)

Pathway: Triacylglycerol metabolism TG(14:0/14:0/27:0) (PW007852)